Streptococcus_pneumoniae_R6_SEED_model (yw595/SEED): De Novo Purine Biosynthesis
Organism: Streptococcus pneumoniae R6
11 reactions and 12 genes.

- H2O + IMP <-> FAICAR in the cytosol. IMP 1,2-hydrolase (decyclizing) (EC 2.1.2.3, 3.5.4.10), encoded by peg.2105.
- 10-Formyltetrahydrofolate + AICAR <-> Tetrahydrofolate + FAICAR in the cytosol. 10-Formyltetrahydrofolate:5'-phosphoribosyl-5-amino-4- (EC 2.1.2.3), encoded by peg.2105.
- 10-Formyltetrahydrofolate + GAR <-> H+ + Tetrahydrofolate + N-Formyl-GAR in the cytosol. 10-Formyltetrahydrofolate:5'-phosphoribosylglycinamide (EC 2.1.2.2), encoded by peg.49.
- H2O + ATP + L-Glutamine + N-Formyl-GAR -> ADP + Phosphate + L-Glutamate + H+ + 5'-Phosphoribosylformylglycinamidine in the cytosol. 5'-Phosphoribosylformylglycinamide:L-glutamine amido-ligase (EC 6.3.5.3), encoded by peg.2174.
- ATP + 5'-Phosphoribosylformylglycinamidine <-> ADP + Phosphate + H+ + AIR in the cytosol. 2-(Formamido)-N1-(5-phosphoribosyl)acetamidine cyclo-ligase (EC 6.3.3.1), encoded by peg.48.
- ATP + L-Aspartate + 5'-Phosphoribosyl-4-carboxy-5-aminoimidazole -> ADP + Phosphate + 2 H+ + SAICAR in the cytosol. 1-(5-Phosphoribosyl)-5-amino-4-carboxyimidazole:L-aspartate ligase (EC 6.3.2.6), encoded by peg.2218.
- SAICAR <-> Fumarate + AICAR in the cytosol. 1-(5'-Phosphoribosyl)-5-amino-4-(N-succinocarboxamide)-imidazole (EC 4.3.2.2), encoded by peg.56.
- ATP + ribose-5-phosphate <-> AMP + PRPP in the cytosol. ATP:D-ribose-5-phosphate pyrophosphotransferase (EC 2.7.6.1), encoded by (peg.1002) or (peg.2127).
- H2O + L-Glutamine + PRPP -> PPi + L-Glutamate + 5-Phosphoribosylamine in the cytosol. 5-Phosphoribosylamine:pyrophosphate phosphoribosyltransferase (EC 2.4.2.14), encoded by peg.47.
- ATP + Glycine + 5-Phosphoribosylamine -> ADP + Phosphate + H+ + GAR in the cytosol. 5-Phospho-D-ribosylamine:glycine ligase (ADP-forming) (EC 6.3.4.13), encoded by peg.52.
- H+ + 5'-Phosphoribosyl-4-carboxy-5-aminoimidazole -> CO2 + AIR in the cytosol. 1-(5-Phospho-D-ribosyl)-5-amino-4-imidazolecarboxylate carboxy-lyase (EC 4.1.1.21), encoded by peg.2075 and peg.2138.